Luo2022 - iLJ1162-genome-scale metabolic network Shewanella oneidensis MR-1 (matthew169169/aivc): Transport (part 1 of 4)
Organism: Shewanella oneidensis MR-1
879 reactions and 289 genes.
The model file names no subsystems; reactions are grouped by the subsystem or pathway that their identifiers have in BiGG, VMH, KEGG or MetaCyc, so a group may be only a fragment of its pathway.

reaction | equation | compartment | EC | gene rule | PMID
EX_cpd00001_p0 | H2O [periplasm] => H2O [extracellular space] | several | - | G_SO_1307 [SO_1307] | -
(reversible) | H2O [extracellular space] => H2O [periplasm] | several | - | G_SO_1307 [SO_1307] | -
EX_cpd00007_p0 | O2 [periplasm] => O2 [extracellular space] | several | - | - | -
(reversible) | O2 [extracellular space] => O2 [periplasm] | several | - | - | -
EX_cpd00009_p0 | Phosphate [periplasm] => Phosphate [extracellular space] | several | - | - | -
(reversible) | Phosphate [extracellular space] => Phosphate [periplasm] | several | - | - | -
EX_cpd00011_p0 | CO2 [periplasm] => CO2 [extracellular space] | several | - | - | -
(reversible) | CO2 [extracellular space] => CO2 [periplasm] | several | - | - | -
EX_cpd00012_p0 | PPi [periplasm] => PPi [extracellular space] | several | - | - | -
(reversible) | PPi [extracellular space] => PPi [periplasm] | several | - | - | -
EX_cpd00013_p0 | NH3 [periplasm] => NH3 [extracellular space] | several | - | - | -
(reversible) | NH3 [extracellular space] => NH3 [periplasm] | several | - | - | -
EX_cpd00015_c0 | FAD [cytosol] => FAD [periplasm] | several | - | G_SO_0702 [SO_0702] | -
(reversible) | FAD [periplasm] => FAD [cytosol] | several | - | G_SO_0702 [SO_0702] | -
EX_cpd00018_p0 | AMP [periplasm] => AMP [extracellular space] | several | - | - | -
(reversible) | AMP [extracellular space] => AMP [periplasm] | several | - | - | -
EX_cpd00025_p0 | H2O2 [periplasm] => H2O2 [extracellular space] | several | - | - | -
(reversible) | H2O2 [extracellular space] => H2O2 [periplasm] | several | - | - | -
EX_cpd00046_p0 | CMP [periplasm] => CMP [extracellular space] | several | - | - | -
(reversible) | CMP [extracellular space] => CMP [periplasm] | several | - | - | -
EX_cpd00067_p0 | H+ [extracellular space] => H+ [periplasm] | several | - | - | -
(reversible) | H+ [periplasm] => H+ [extracellular space] | several | - | - | -
EX_cpd00205_p0 | K+ [periplasm] => K+ [extracellular space] | several | - | - | -
(reversible) | K+ [extracellular space] => K+ [periplasm] | several | - | - | -
EX_cpd00700_p0 | AMP 2'-phosphate [periplasm] => AMP 2'-phosphate [extracellular space] | several | - | - | -
(reversible) | AMP 2'-phosphate [extracellular space] => AMP 2'-phosphate [periplasm] | several | - | - | -
EX_cpd00971_p0 | Na+ [periplasm] => Na+ [extracellular space] | several | - | - | -
(reversible) | Na+ [extracellular space] => Na+ [periplasm] | several | - | - | -
phosphate transporting ATPase | H2O [cytosol] + ATP [cytosol] + Phosphate [periplasm] => ADP [cytosol] + 2 Phosphate [cytosol] + H+ [cytosol] | several | 3.6.3.27, 3.A.1.7.-, 7.3.2.1 | G_SO_4292 [SO_4292] | -
phosphate transporting ATPase | H2O [cytosol] + ATP [cytosol] + Phosphate [periplasm] => ADP [cytosol] + 2 Phosphate [cytosol] + H+ [cytosol] | several | 3.6.3.27, 3.A.1.7.-, 7.3.2.1 | G_SO_1560 [SO_1560] and G_SO_4291 [SO_4291] | -
phosphate transporting ATPase | H2O [cytosol] + ATP [cytosol] + Phosphate [periplasm] => ADP [cytosol] + 2 Phosphate [cytosol] + H+ [cytosol] | several | 3.6.3.27, 3.A.1.7.-, 7.3.2.1 | G_SO_1723 [SO_1723] and G_SO_1724 [SO_1724] | -
phosphate transporting ATPase | H2O [cytosol] + ATP [cytosol] + Phosphate [periplasm] => ADP [cytosol] + 2 Phosphate [cytosol] + H+ [cytosol] | several | 3.6.3.27, 3.A.1.7.-, 7.3.2.1 | G_SO_4290 [SO_4290] and G_SO_1725 [SO_1725] | -
phosphate transporting ATPase | H2O [cytosol] + ATP [cytosol] + Phosphate [periplasm] => ADP [cytosol] + 2 Phosphate [cytosol] + H+ [cytosol] | several | 3.6.3.27, 3.A.1.7.-, 7.3.2.1 | G_SO_4289 [SO_4289] | -
monosaccharide-transporting ATPase | H2O [cytosol] + ATP [cytosol] + D-Ribose [extracellular space] => ADP [cytosol] + Phosphate [cytosol] + H+ [cytosol] + D-Ribose [cytosol] | several | 3.6.3.17 | G_SO_A0050 [SO_A0050] | -
monosaccharide-transporting ATPase | H2O [cytosol] + ATP [cytosol] + D-Ribose [extracellular space] => ADP [cytosol] + Phosphate [cytosol] + H+ [cytosol] + D-Ribose [cytosol] | several | 3.6.3.17 | G_SO_1690 [SO_1690] | -
monosaccharide-transporting ATPase | H2O [cytosol] + ATP [cytosol] + D-Ribose [extracellular space] => ADP [cytosol] + Phosphate [cytosol] + H+ [cytosol] + D-Ribose [cytosol] | several | 3.6.3.17 | G_SO_3472 [SO_3472] | -
monosaccharide-transporting ATPase | H2O [cytosol] + ATP [cytosol] + D-Ribose [extracellular space] => ADP [cytosol] + Phosphate [cytosol] + H+ [cytosol] + D-Ribose [cytosol] | several | 3.6.3.17 | G_SO_2525 [SO_2525] | -
Potassium uptake | K+ [periplasm] => K+ [cytosol] | several | 1.A.1.-.- | G_SO_0588 [SO_0588] | -
Potassium uptake | K+ [cytosol] => K+ [periplasm] | several | 1.A.1.-.- | G_SO_0588 [SO_0588] | -
Proton sodium antiport | H+ [periplasm] + Na+ [cytosol] => H+ [cytosol] + Na+ [periplasm] | several | - | G_SO_1647 [SO_1647] | -
Proton sodium antiport | H+ [periplasm] + Na+ [cytosol] => H+ [cytosol] + Na+ [periplasm] | several | - | G_SO_1366 [SO_1366] | -
Proton sodium antiport | H+ [periplasm] + Na+ [cytosol] => H+ [cytosol] + Na+ [periplasm] | several | - | G_SO_2886 [SO_2886] | -
Proton sodium antiport | H+ [periplasm] + Na+ [cytosol] => H+ [cytosol] + Na+ [periplasm] | several | - | G_SO_1506 [SO_1506] | -
Proton sodium antiport | H+ [periplasm] + Na+ [cytosol] => H+ [cytosol] + Na+ [periplasm] | several | - | G_SO_2537 [SO_2537] | -
Proton sodium antiport | H+ [periplasm] + Na+ [cytosol] => H+ [cytosol] + Na+ [periplasm] | several | - | G_SO_1336 [SO_1336] | -
Proton sodium antiport | H+ [periplasm] + Na+ [cytosol] => H+ [cytosol] + Na+ [periplasm] | several | - | G_SO_0336 [SO_0336] | -
Proton sodium antiport | H+ [periplasm] + Na+ [cytosol] => H+ [cytosol] + Na+ [periplasm] | several | - | G_SO_2481 [SO_2481] | -
Proton sodium antiport | H+ [periplasm] + Na+ [cytosol] => H+ [cytosol] + Na+ [periplasm] | several | - | G_SO_1007 [SO_1007] | -
Proton sodium antiport | H+ [periplasm] + Na+ [cytosol] => H+ [cytosol] + Na+ [periplasm] | several | - | G_SO_0935 [SO_0935] and G_SO_2481 [SO_2481] | -
Proton sodium antiport | H+ [periplasm] + Na+ [cytosol] => H+ [cytosol] + Na+ [periplasm] | several | - | G_SO_0336 [SO_0336] | -
Proton sodium antiport | H+ [periplasm] + Na+ [cytosol] => H+ [cytosol] + Na+ [periplasm] | several | - | G_SO_1007 [SO_1007] | -
Alanine Sodium symporter | L-Alanine [cytosol] + Na+ [cytosol] => L-Alanine [periplasm] + Na+ [periplasm] | several | - | G_SO_3541 [SO_3541] | -
Alanine Sodium symporter | L-Alanine [cytosol] + Na+ [cytosol] => L-Alanine [periplasm] + Na+ [periplasm] | several | - | G_SO_3063 [SO_3063] | -
Alanine Sodium symporter | L-Alanine [cytosol] + Na+ [cytosol] => L-Alanine [periplasm] + Na+ [periplasm] | several | - | G_SO_0858 [SO_0858] | -
Alanine Sodium symporter | L-Alanine [cytosol] + Na+ [cytosol] => L-Alanine [periplasm] + Na+ [periplasm] | several | - | G_SO_2143 [SO_2143] | -
L lysine transport out via proton antiport reversible | L-Lysine [cytosol] + H+ [periplasm] => L-Lysine [periplasm] + H+ [cytosol] | several | - | G_SO_1716 [SO_1716] | -
EX_cpd00039_p0 | L-Lysine [periplasm] => L-Lysine [extracellular space] | several | - | - | -
(reversible) | L-Lysine [extracellular space] => L-Lysine [periplasm] | several | - | - | -
L lysine transport out via proton antiport reversible | L-Lysine [cytosol] + H+ [periplasm] => L-Lysine [periplasm] + H+ [cytosol] | several | - | G_SO_2865 [SO_2865] | -
Inorganic phosphate transporter | Phosphate [cytosol] + H+ [cytosol] => Phosphate [periplasm] + H+ [periplasm] | several | 2.A.20.-.- | G_SO_3771 [SO_3771] | -
Inorganic phosphate transporter | Phosphate [cytosol] + H+ [cytosol] => Phosphate [periplasm] + H+ [periplasm] | several | 2.A.20.-.- | G_SO_1052 [SO_1052] | -
Inorganic_phosphate_transporter_c0 (reversible) | Phosphate [periplasm] + H+ [periplasm] => Phosphate [cytosol] + H+ [cytosol] | several | 2.A.20.-.- | G_SO_3771 [SO_3771] | -
Inorganic_phosphate_transporter_c0 (reversible) | Phosphate [periplasm] + H+ [periplasm] => Phosphate [cytosol] + H+ [cytosol] | several | 2.A.20.-.- | G_SO_1052 [SO_1052] | -
H2Ot5 | H2O [cytosol] => H2O [periplasm] | several | - | unknown gene | -
H2Ot5 | H2O [periplasm] => H2O [cytosol] | several | - | unknown gene | -
Ammonia transport via diffusion | NH3 [periplasm] => NH3 [cytosol] | several | - | 211586.77.peg.3613 | -
Ammonia transport via diffusion | NH3 [periplasm] => NH3 [cytosol] | several | - | G_SO_0760 [SO_0760] | -
Ammonia transport via diffusion | NH3 [cytosol] => NH3 [periplasm] | several | - | 211586.77.peg.3613 | -
Ammonia transport via diffusion | NH3 [cytosol] => NH3 [periplasm] | several | - | G_SO_0760 [SO_0760] | -
CO2 transporter via diffusion | CO2 [periplasm] => CO2 [cytosol] | several | - | unknown gene | -
CO2_transporter_via_diffusion_c0 (reversible) | CO2 [cytosol] => CO2 [periplasm] | several | - | unknown gene | -
O2 transport via diffusion | O2 [periplasm] => O2 [cytosol] | several | - | unknown gene | -
O2 transport via diffusion | O2 [cytosol] => O2 [periplasm] | several | - | unknown gene | -
L-alanine transport in via proton symport | L-Alanine [cytosol] + H+ [cytosol] => L-Alanine [periplasm] + H+ [periplasm] | several | - | G_SO_3541 [SO_3541] | -
L-alanine transport in via proton symport | L-Alanine [cytosol] + H+ [cytosol] => L-Alanine [periplasm] + H+ [periplasm] | several | - | G_SO_3063 [SO_3063] | -
L-alanine transport in via proton symport | L-Alanine [cytosol] + H+ [cytosol] => L-Alanine [periplasm] + H+ [periplasm] | several | - | G_SO_0858 [SO_0858] | -
L-alanine transport in via proton symport | L-Alanine [cytosol] + H+ [cytosol] => L-Alanine [periplasm] + H+ [periplasm] | several | - | G_SO_2143 [SO_2143] | -
AMP transport in/out via proton symport | AMP [periplasm] + H+ [periplasm] => AMP [cytosol] + H+ [cytosol] | several | - | - | -
Arsenate transporter | Arsenate [cytosol] => Arsenate [periplasm] | several | - | G_SO_0534 [SO_0534] | -
EX_cpd01048_p0 | Arsenate [periplasm] => Arsenate [extracellular space] | several | - | - | -
(reversible) | Arsenate [extracellular space] => Arsenate [periplasm] | several | - | - | -
arsenite:cytochrome c oxidoreductase | H+ [cytosol] + Arsenate [extracellular space] + mql7 [cytosol] => H2O [extracellular space] + Arsenite [extracellular space] + Menaquinone 7 [cytosol] | several | 1.20.2.1, 1.20.9.1 | G_SO_4591 [SO_4591] and G_SO_1777 [SO_1777] and G_SO_1779 [SO_1779] | -
(reversible) | Arsenite [extracellular space] => Arsenite [periplasm] | several | - | - | -
EX_cpd04098_p0 | Arsenite [periplasm] => Arsenite [extracellular space] | several | - | - | -
Formate Dehydrogenase (menaquinone-7: 1 protons) | Formate [periplasm] + 2 H+ [cytosol] + Menaquinone 7 [cytosol] => CO2 [periplasm] + H+ [periplasm] + mql7 [cytosol] | several | 1.2.2.1 | G_SO_4509 [SO_4509] and G_SO_4510 [SO_4510] and G_SO_4511 [SO_4511] | -
nitrate reductase | H+ [cytosol] + Nitrate [periplasm] + mql7 [cytosol] => H2O [periplasm] + Nitrite [periplasm] + Menaquinone 7 [cytosol] | several | 1.7.99.4 | G_SO_4591 [SO_4591] and G_SO_0849 [SO_0849] and G_SO_0848 [SO_0848] and G_SO_0847 [SO_0847] and G_SO_0846 [SO_0846] and G_SO_0845 [SO_0845] | -
EX_cpd00075_p0 | Nitrite [periplasm] => Nitrite [extracellular space] | several | - | - | -
(reversible) | Nitrite [extracellular space] => Nitrite [periplasm] | several | - | - | -
Nitrite Reductase | H+ [periplasm] + Nitrite [periplasm] + 3 methymenaquinol 7 [cytosol] => 2 H2O [periplasm] + NH3 [periplasm] + 3 methylmenaquinone 7 [cytosol] | several | 1.7.2.2 | G_SO_3980 [SO_3980] and G_SO_4591 [SO_4591] | -
Formate Dehydrogenase (methylmenaquinone-7: 1 protons) | Formate [periplasm] + 2 H+ [cytosol] + methylmenaquinone 7 [cytosol] => CO2 [periplasm] + H+ [periplasm] + methymenaquinol 7 [cytosol] | several | 1.2.2.1 | G_SO_0103 [SO_0103] and G_SO_0101 [SO_0101] and G_SO_0102 [SO_0102] and G_SO_0104 [SO_0104] and G_SO_0107 [SO_0107] | -
Co(III) Reductase: S. oneidensis | 2 Co3+ [extracellular space] + methymenaquinol 7 [cytosol] => 2 H+ [extracellular space] + 2 Co2+ [extracellular space] + methylmenaquinone 7 [cytosol] | several | - | - | -
(reversible) | Co2+ [extracellular space] => Co2+ [periplasm] | several | - | - | -
EX_cpd00149_p0 | Co2+ [periplasm] => Co2+ [extracellular space] | several | - | - | -
cobalt_Co_plus_2_transport_via_diffusion_extracellular_to_periplasm_c0 (reversible) | Co2+ [periplasm] => Co2+ [cytosol] | several | - | G_SO_3984 [SO_3984] | -
cobalt (Co+2) transport out via proton antiport (periplasm) | H+ [periplasm] + Co2+ [cytosol] => H+ [cytosol] + Co2+ [periplasm] | several | - | G_SO_1178 [SO_1178] | -
cobalt_Co_plus_2_transport_via_diffusion_extracellular_to_periplasm_c0 (reversible) | Co2+ [periplasm] => Co2+ [cytosol] | several | - | G_SO_1941 [SO_1941] | -
cobalt Co plus 2 transport via diffusion extracellular to periplasm | Co2+ [cytosol] => Co2+ [periplasm] | several | - | G_SO_3984 [SO_3984] | -
cobalt Co plus 2 transport via diffusion extracellular to periplasm | Co2+ [cytosol] => Co2+ [periplasm] | several | - | G_SO_1941 [SO_1941] | -
Formate Dehydrogenase (methylmenaquinone-7: 1 protons) | Formate [periplasm] + 2 H+ [cytosol] + methylmenaquinone 7 [cytosol] => CO2 [periplasm] + H+ [periplasm] + methymenaquinol 7 [cytosol] | several | 1.2.2.1 | G_SO_4503 [SO_4503] and G_SO_4504 [SO_4504] and G_SO_4505 [SO_4505] and G_SO_4506 [SO_4506] and G_SO_4507 [SO_4507] and G_SO_4508 [SO_4508] and G_SO_4509 [SO_4509] and G_SO_4510 [SO_4510] and G_SO_4511 [SO_4511] and G_SO_4512 [SO_4512] and G_SO_4513 [SO_4513] and G_SO_4514 [SO_4514] and G_SO_4515 [SO_4515] | -
Chromium (VI) Reductase | chromate [extracellular space] + 1.5 methymenaquinol 7 [cytosol] => H2O [extracellular space] + Cr(OH)3 [extracellular space] + 1.5 methylmenaquinone 7 [cytosol] | several | - | G_SO_4591 [SO_4591] and G_SO_3980 [SO_3980] | -
Formate Dehydrogenase (methylmenaquinone-7: 1 protons) | Formate [periplasm] + 2 H+ [cytosol] + methylmenaquinone 7 [cytosol] => CO2 [periplasm] + H+ [periplasm] + methymenaquinol 7 [cytosol] | several | 1.2.2.1 | G_SO_3922 [SO_3922] | -
Chromium (VI) Reductase | chromate [extracellular space] + 1.5 methymenaquinol 7 [cytosol] => H2O [extracellular space] + Cr(OH)3 [extracellular space] + 1.5 methylmenaquinone 7 [cytosol] | several | - | G_SO_1777 [SO_1777] and G_SO_1778 [SO_1778] | -
Formate Dehydrogenase (methylmenaquinone-7: 1 protons) | Formate [periplasm] + 2 H+ [cytosol] + methylmenaquinone 7 [cytosol] => CO2 [periplasm] + H+ [periplasm] + methymenaquinol 7 [cytosol] | several | 1.2.2.1 | G_SO_0988 [SO_0988] | -
Dimethyl sulfoxide reductase (methylmenaquinol 7) | DMSO [extracellular space] + methymenaquinol 7 [cytosol] => H2O [extracellular space] + Methyl sulfide [extracellular space] + methylmenaquinone 7 [cytosol] | several | - | G_SO_4357 [SO_4357] and G_SO_4358 [SO_4358] and G_SO_1428 [SO_1428] and G_SO_1429 [SO_1429] and G_SO_1430 [SO_1430] and G_SO_4591 [SO_4591] | -
NADH dehydrogenase (methylmenaquinone-7 & 4 protons) | NADH [cytosol] + 5 H+ [cytosol] + methylmenaquinone 7 [cytosol] => NAD [cytosol] + 4 H+ [periplasm] + methymenaquinol 7 [cytosol] | several | 1.6.5.3 | G_SO_1019 [SO_1019] and G_SO_1016 [SO_1016] and G_SO_1015 [SO_1015] and G_SO_1017 [SO_1017] and G_SO_1018 [SO_1018] and G_SO_1012 [SO_1012] and G_SO_1021 [SO_1021] and G_SO_1009 [SO_1009] and G_SO_1013 [SO_1013] and G_SO_1014 [SO_1014] and G_SO_1019 [SO_1019] and G_SO_1010 [SO_1010] and G_SO_1020 [SO_1020] and G_SO_1011 [SO_1011] | -
Fe (III) Reductase (methylmenaquinone 7: 2H per 2 e-) | 2 fe3 [extracellular space] + methymenaquinol 7 [cytosol] => 2 H+ [extracellular space] + 2 Fe2+ [extracellular space] + methylmenaquinone 7 [cytosol] | several | - | G_SO_2727 [SO_2727] and G_SO_4591 [SO_4591] and G_SO_1777 [SO_1777] and G_SO_1778 [SO_1778] | -
(reversible) | Fe2+ [extracellular space] => Fe2+ [periplasm] | several | - | - | -
EX_cpd10515_p0 | Fe2+ [periplasm] => Fe2+ [extracellular space] | several | - | - | -
iron (II) transport via ABC system | H2O [cytosol] + ATP [cytosol] + Fe2+ [periplasm] => ADP [cytosol] + Phosphate [cytosol] + H+ [cytosol] + Fe2+ [cytosol] | several | - | G_SO_1784 [SO_1784] | -
succinate dehydrogenase (methylmenaquinol 7: 0proton) | Fumarate [periplasm] + methymenaquinol 7 [cytosol] => Succinate [periplasm] + methylmenaquinone 7 [cytosol] | several | 1.3.99.1 | G_SO_0396 [SO_0396] and G_SO_0397 [SO_0397] and G_SO_0398 [SO_0398] and G_SO_0399 [SO_0399] | -
EX_cpd00036_p0 | Succinate [periplasm] => Succinate [extracellular space] | several | - | - | -
(reversible) | Succinate [extracellular space] => Succinate [periplasm] | several | - | - | -
succinate:fumarate antiporter (periplasm) (reversible) | Succinate [periplasm] + Fumarate [cytosol] => Succinate [cytosol] + Fumarate [periplasm] | several | - | G_SO_4417 [SO_4417] | -
Transport of succinate extracellular | Succinate [cytosol] + H+ [cytosol] => Succinate [periplasm] + H+ [periplasm] | several | 2.A.56.-.- | G_SO_3134 [SO_3134] | -
Transport of succinate extracellular | Succinate [cytosol] + H+ [cytosol] => Succinate [periplasm] + H+ [periplasm] | several | 2.A.56.-.- | G_SO_4417 [SO_4417] | -
succinate:fumarate antiporter (periplasm) | Succinate [cytosol] + Fumarate [periplasm] => Succinate [periplasm] + Fumarate [cytosol] | several | - | G_SO_4417 [SO_4417] | -
Transport of dicarboxylates extracellular | H+ [cytosol] + Fumarate [cytosol] => H+ [periplasm] + Fumarate [periplasm] | several | 2.A.56.-.- | G_SO_3134 [SO_3134] and G_SO_3135 [SO_3135] and G_SO_3136 [SO_3136] | -
EX_cpd00106_p0 | Fumarate [periplasm] => Fumarate [extracellular space] | several | - | - | -
(reversible) | Fumarate [extracellular space] => Fumarate [periplasm] | several | - | - | -
succinate dehydrogenase (menaquinol 7:0 proton) | Fumarate [periplasm] + mql7 [cytosol] => Succinate [periplasm] + Menaquinone 7 [cytosol] | several | 1.3.99.1 | G_SO_0396 [SO_0396] and G_SO_0397 [SO_0397] and G_SO_0398 [SO_0398] and G_SO_0399 [SO_0399] | -
Formate Dehydrogenase (menaquinone-7: 1 protons) | Formate [periplasm] + 2 H+ [cytosol] + Menaquinone 7 [cytosol] => CO2 [periplasm] + H+ [periplasm] + mql7 [cytosol] | several | 1.2.2.1 | G_SO_4513 [SO_4513] and G_SO_4514 [SO_4514] and G_SO_4515 [SO_4515] | -
Co(III) Reductase: S. oneidensis | mql7 [cytosol] + 2 Co3+ [extracellular space] => 2 H+ [extracellular space] + 2 Co2+ [extracellular space] + Menaquinone 7 [cytosol] | several | - | - | -
Formate Dehydrogenase (menaquinone-7: 1 protons) | Formate [periplasm] + 2 H+ [cytosol] + Menaquinone 7 [cytosol] => CO2 [periplasm] + H+ [periplasm] + mql7 [cytosol] | several | 1.2.2.1 | G_SO_0101 [SO_0101] and G_SO_0102 [SO_0102] and G_SO_0103 [SO_0103] | -
Chromium (VI) Reductase | 1.5 mql7 [cytosol] + chromate [extracellular space] => H2O [extracellular space] + 1.5 Menaquinone 7 [cytosol] + Cr(OH)3 [extracellular space] | several | - | G_SO_4591 [SO_4591] and G_SO_3980 [SO_3980] | -
Hydrogenase (menaquinone-7) | Menaquinone 7 [cytosol] + H2 [periplasm] => mql7 [cytosol] | several | - | G_SO_2097 [SO_2097] and G_SO_2098 [SO_2098] and G_SO_2099 [SO_2099] | -
Chromium (VI) Reductase | 1.5 mql7 [cytosol] + chromate [extracellular space] => H2O [extracellular space] + 1.5 Menaquinone 7 [cytosol] + Cr(OH)3 [extracellular space] | several | - | G_SO_1777 [SO_1777] and G_SO_1778 [SO_1778] | -
NADH dehydrogenase (menaquinone-7 & 4 protons) | NADH [cytosol] + 5 H+ [cytosol] + Menaquinone 7 [cytosol] => NAD [cytosol] + 4 H+ [periplasm] + mql7 [cytosol] | several | 1.6.5.3 | G_SO_1019 [SO_1019] and G_SO_1016 [SO_1016] and G_SO_1015 [SO_1015] and G_SO_1017 [SO_1017] and G_SO_1018 [SO_1018] and G_SO_1012 [SO_1012] and G_SO_1021 [SO_1021] and G_SO_1009 [SO_1009] and G_SO_1013 [SO_1013] and G_SO_1014 [SO_1014] and G_SO_1019 [SO_1019] and G_SO_1010 [SO_1010] and G_SO_1020 [SO_1020] and G_SO_1011 [SO_1011] | -
Dimethyl sulfoxide reductase (Menaquinol 7) | DMSO [extracellular space] + mql7 [cytosol] => H2O [extracellular space] + Methyl sulfide [extracellular space] + Menaquinone 7 [cytosol] | several | - | G_SO_4357 [SO_4357] and G_SO_4358 [SO_4358] and G_SO_1428 [SO_1428] and G_SO_1429 [SO_1429] and G_SO_1430 [SO_1430] and G_SO_4591 [SO_4591] and G_SO_1427 [SO_1427] | -
Fe (III) Reductase (menaquinone 7: 2H per 2 e-) | 2 fe3 [extracellular space] + mql7 [cytosol] => 2 H+ [extracellular space] + 2 Fe2+ [extracellular space] + Menaquinone 7 [cytosol] | several | - | G_SO_2727 [SO_2727] and G_SO_4591 [SO_4591] and G_SO_1777 [SO_1777] and G_SO_1778 [SO_1778] | -
succinate dehydrogenase (menaquinol 7:0 proton) | Fumarate [periplasm] + mql7 [cytosol] => Succinate [periplasm] + Menaquinone 7 [cytosol] | several | 1.3.99.1 | G_SO_1928 [SO_1928] and G_SO_1927 [SO_1927] and G_SO_1929 [SO_1929] and unknown gene and G_SO_0970 [SO_0970] | -
succinate dehydrogenase (menaquinol 7:0 proton) | Fumarate [periplasm] + mql7 [cytosol] => Succinate [periplasm] + Menaquinone 7 [cytosol] | several | 1.3.99.1 | G_SO_4620 [SO_4620] | -
succinate dehydrogenase (menaquinol 7:0 proton) | Fumarate [periplasm] + mql7 [cytosol] => Succinate [periplasm] + Menaquinone 7 [cytosol] | several | 1.3.99.1 | 211586.77.peg.3619 | -
succinate dehydrogenase (menaquinol 7:0 proton) | Fumarate [periplasm] + mql7 [cytosol] => Succinate [periplasm] + Menaquinone 7 [cytosol] | several | 1.3.99.1 | G_SO_1421 [SO_1421] and unknown gene | -
Manganese oxide reductase | mql7 [cytosol] + Manganese(IV) oxide [extracellular space] => 2 H2O [extracellular space] + Mn2+ [extracellular space] + Menaquinone 7 [cytosol] | several | - | G_SO_4591 [SO_4591] and G_SO_1777 [SO_1777] and G_SO_1779 [SO_1779] | -
(reversible) | Mn2+ [extracellular space] => Mn2+ [periplasm] | several | - | - | -
EX_cpd00030_p0 | Mn2+ [periplasm] => Mn2+ [extracellular space] | several | - | - | -
ABC-type manganese permease complex | H2O [cytosol] + ATP [cytosol] + Mn2+ [periplasm] => ADP [cytosol] + Phosphate [cytosol] + Mn2+ [cytosol] + H+ [cytosol] | several | 3.6.3.35 | G_SO_3863 [SO_3863] and G_SO_4446 [SO_4446] | -
ABC-type manganese permease complex | H2O [cytosol] + ATP [cytosol] + Mn2+ [periplasm] => ADP [cytosol] + Phosphate [cytosol] + Mn2+ [cytosol] + H+ [cytosol] | several | 3.6.3.35 | G_SO_0742 [SO_0742] | -
ABC-type manganese permease complex | H2O [cytosol] + ATP [cytosol] + Mn2+ [periplasm] => ADP [cytosol] + Phosphate [cytosol] + Mn2+ [cytosol] + H+ [cytosol] | several | 3.6.3.35 | G_SO_3602 [SO_3602] | -
ABC-type manganese permease complex | H2O [cytosol] + ATP [cytosol] + Mn2+ [periplasm] => ADP [cytosol] + Phosphate [cytosol] + Mn2+ [cytosol] + H+ [cytosol] | several | 3.6.3.35 | G_SO_0885 [SO_0885] | -
ABC-type manganese permease complex | H2O [cytosol] + ATP [cytosol] + Mn2+ [periplasm] => ADP [cytosol] + Phosphate [cytosol] + Mn2+ [cytosol] + H+ [cytosol] | several | 3.6.3.35 | G_SO_1690 [SO_1690] | -
ABC-type manganese permease complex | H2O [cytosol] + ATP [cytosol] + Mn2+ [periplasm] => ADP [cytosol] + Phosphate [cytosol] + Mn2+ [cytosol] + H+ [cytosol] | several | 3.6.3.35 | G_SO_2525 [SO_2525] | -
ABC-type manganese permease complex | H2O [cytosol] + ATP [cytosol] + Mn2+ [periplasm] => ADP [cytosol] + Phosphate [cytosol] + Mn2+ [cytosol] + H+ [cytosol] | several | 3.6.3.35 | G_SO_3472 [SO_3472] | -
ABC-type manganese permease complex | H2O [cytosol] + ATP [cytosol] + Mn2+ [periplasm] => ADP [cytosol] + Phosphate [cytosol] + Mn2+ [cytosol] + H+ [cytosol] | several | 3.6.3.35 | G_SO_1853 [SO_1853] | -
ABC-type manganese permease complex | H2O [cytosol] + ATP [cytosol] + Mn2+ [periplasm] => ADP [cytosol] + Phosphate [cytosol] + Mn2+ [cytosol] + H+ [cytosol] | several | 3.6.3.35 | G_SO_3779 [SO_3779] | -
ABC-type manganese permease complex | H2O [cytosol] + ATP [cytosol] + Mn2+ [periplasm] => ADP [cytosol] + Phosphate [cytosol] + Mn2+ [cytosol] + H+ [cytosol] | several | 3.6.3.35 | G_SO_3865 [SO_3865] | -
ABC-type manganese permease complex | H2O [cytosol] + ATP [cytosol] + Mn2+ [periplasm] => ADP [cytosol] + Phosphate [cytosol] + Mn2+ [cytosol] + H+ [cytosol] | several | 3.6.3.35 | G_SO_4655 [SO_4655] | -
manganese transport in via proton symport | Mn2+ [periplasm] + H+ [periplasm] => Mn2+ [cytosol] + H+ [cytosol] | several | 2.A.55.-.- | unknown gene | -
Manganese oxide reductase | mql7 [cytosol] + Manganese(IV) oxide [extracellular space] => 2 H2O [extracellular space] + Mn2+ [extracellular space] + Menaquinone 7 [cytosol] | several | - | G_SO_4591 [SO_4591] and G_SO_1777 [SO_1777] and G_SO_1778 [SO_1778] | -
Nitrite Reductase | H+ [periplasm] + Nitrite [periplasm] + 3 mql7 [cytosol] => 2 H2O [periplasm] + NH3 [periplasm] + 3 Menaquinone 7 [cytosol] | several | 1.7.2.2 | G_SO_3980 [SO_3980] and G_SO_4591 [SO_4591] | -
Sulfite Reductase (menaquinone) | Sulfite [periplasm] + 3 mql7 [cytosol] => 3 H2O [periplasm] + H2S [periplasm] + 3 Menaquinone 7 [cytosol] | several | - | G_SO_0484 [SO_0484] and G_SO_0483 [SO_0483] and G_SO_0479 [SO_0479] | -
EX_cpd00239_p0 | H2S [periplasm] => H2S [extracellular space] | several | - | - | -
(reversible) | H2S [extracellular space] => H2S [periplasm] | several | - | - | -
Thiosulfate Reductase | H2S2O3 [periplasm] + mql7 [cytosol] => H+ [periplasm] + Sulfite [periplasm] + H2S [periplasm] + Menaquinone 7 [cytosol] | several | - | G_SO_4060 [SO_4060] and G_SO_4061 [SO_4061] and G_SO_4062 [SO_4062] | -
EX_cpd00081_p0 | Sulfite [periplasm] => Sulfite [extracellular space] | several | - | - | -
(reversible) | Sulfite [extracellular space] => Sulfite [periplasm] | several | - | - | -
Sulfite Reductase (methylmenaquinone) | Sulfite [periplasm] + 3 methymenaquinol 7 [cytosol] => 3 H2O [periplasm] + H2S [periplasm] + 3 methylmenaquinone 7 [cytosol] | several | - | G_SO_0484 [SO_0484] and G_SO_0483 [SO_0483] and G_SO_0479 [SO_0479] | -
Tetrathionate Reductase | 2 H+ [cytosol] + Tetrathionate [periplasm] + mql7 [cytosol] => 2 H+ [periplasm] + 2 H2S2O3 [periplasm] + Menaquinone 7 [cytosol] | several | - | - | -
EX_cpd00268_p0 | H2S2O3 [periplasm] => H2S2O3 [extracellular space] | several | - | - | -
(reversible) | H2S2O3 [extracellular space] => H2S2O3 [periplasm] | several | - | - | -
thiosulfate transport via ABC system | H2O [cytosol] + ATP [cytosol] + H2S2O3 [periplasm] => ADP [cytosol] + Phosphate [cytosol] + H+ [cytosol] + H2S2O3 [cytosol] | several | 3.6.3.25 | G_SO_3599 [SO_3599] and G_SO_3602 [SO_3602] and G_SO_3601 [SO_3601] and G_SO_3600 [SO_3600] | -
thiosulfate transport via ABC system | H2O [cytosol] + ATP [cytosol] + H2S2O3 [periplasm] => ADP [cytosol] + Phosphate [cytosol] + H+ [cytosol] + H2S2O3 [cytosol] | several | 3.6.3.25 | G_SO_4655 [SO_4655] and G_SO_4652 [SO_4652] and G_SO_4653 [SO_4653] and G_SO_4654 [SO_4654] | -
Thiosulfate Reductase | H2S2O3 [periplasm] + methymenaquinol 7 [cytosol] => H+ [periplasm] + Sulfite [periplasm] + H2S [periplasm] + methylmenaquinone 7 [cytosol] | several | - | G_SO_4060 [SO_4060] and G_SO_4061 [SO_4061] and G_SO_4062 [SO_4062] | -
Uranyl Reductase | mql7 [cytosol] + Uranyl [extracellular space] => 2 H+ [extracellular space] + Menaquinone 7 [cytosol] + Uranium dioxide [extracellular space] | several | - | - | -
Uranyl Reductase | mql7 [cytosol] + Uranyl [extracellular space] => 2 H+ [extracellular space] + methylmenaquinone 7 [cytosol] + Uranium dioxide [extracellular space] | several | - | - | -
arsenite:cytochrome c oxidoreductase | H+ [cytosol] + Arsenate [extracellular space] + mql7 [cytosol] => H2O [extracellular space] + Arsenite [extracellular space] + Menaquinone 7 [cytosol] | several | 1.20.2.1, 1.20.9.1 | G_SO_4591 [SO_4591] and G_SO_1777 [SO_1777] and G_SO_1778 [SO_1778] | -
Cu (II) Reductase (menaquinone 7) | Cu2+ [extracellular space] + mql7 [cytosol] => 2 H+ [extracellular space] + Menaquinone 7 [cytosol] + COPPER (I) ION [extracellular space] | several | 1.16.1.- | G_SO_2727 [SO_2727] and G_SO_4591 [SO_4591] and G_SO_1777 [SO_1777] and G_SO_1778 [SO_1778] | -
rxn_Pd_e0_EXP_1 | mql7 [cytosol] + Pd2+ [extracellular space] => 2 H+ [extracellular space] + Menaquinone 7 [cytosol] + Pd [extracellular space] | several | - | G_SO_4591 [SO_4591] and G_SO_1777 [SO_1777] and G_SO_1779 [SO_1779] | -
rxn_Pd_e0_EXP_2 | mql7 [cytosol] + Pd2+ [extracellular space] => 2 H+ [extracellular space] + Menaquinone 7 [cytosol] + Pd [extracellular space] | several | - | G_SO_4591 [SO_4591] and G_SO_1777 [SO_1777] and G_SO_1778 [SO_1778] | -
rxn_V_e0_EXP_1 | mql7 [cytosol] + 2 V [extracellular space] => 2 H+ [extracellular space] + Menaquinone 7 [cytosol] + 2 V(4+) [extracellular space] | several | - | G_SO_4591 [SO_4591] and G_SO_1777 [SO_1777] and G_SO_1779 [SO_1779] | -
rxn_V_e0_EXP_2 | mql7 [cytosol] + 2 V [extracellular space] => 2 H+ [extracellular space] + Menaquinone 7 [cytosol] + 2 V(4+) [extracellular space] | several | - | G_SO_4591 [SO_4591] and G_SO_1777 [SO_1777] and G_SO_1778 [SO_1778] | -
succinate dehydrogenase (methylmenaquinol 7: 0proton) | Fumarate [periplasm] + methymenaquinol 7 [cytosol] => Succinate [periplasm] + methylmenaquinone 7 [cytosol] | several | 1.3.99.1 | G_SO_1928 [SO_1928] and G_SO_1927 [SO_1927] and G_SO_1929 [SO_1929] and unknown gene and G_SO_0970 [SO_0970] | -
succinate dehydrogenase (methylmenaquinol 7: 0proton) | Fumarate [periplasm] + methymenaquinol 7 [cytosol] => Succinate [periplasm] + methylmenaquinone 7 [cytosol] | several | 1.3.99.1 | G_SO_4620 [SO_4620] | -
succinate dehydrogenase (methylmenaquinol 7: 0proton) | Fumarate [periplasm] + methymenaquinol 7 [cytosol] => Succinate [periplasm] + methylmenaquinone 7 [cytosol] | several | 1.3.99.1 | 211586.77.peg.3619 | -
succinate dehydrogenase (methylmenaquinol 7: 0proton) | Fumarate [periplasm] + methymenaquinol 7 [cytosol] => Succinate [periplasm] + methylmenaquinone 7 [cytosol] | several | 1.3.99.1 | G_SO_1421 [SO_1421] and unknown gene | -
Transport of dicarboxylates extracellular | H+ [cytosol] + Fumarate [cytosol] => H+ [periplasm] + Fumarate [periplasm] | several | 2.A.56.-.- | G_SO_4417 [SO_4417] | -
Manganese oxide reductase | methymenaquinol 7 [cytosol] + Manganese(IV) oxide [extracellular space] => 2 H2O [extracellular space] + Mn2+ [extracellular space] + methylmenaquinone 7 [cytosol] | several | - | G_SO_4591 [SO_4591] and G_SO_1777 [SO_1777] and G_SO_1779 [SO_1779] | -
Manganese oxide reductase | methymenaquinol 7 [cytosol] + Manganese(IV) oxide [extracellular space] => 2 H2O [extracellular space] + Mn2+ [extracellular space] + methylmenaquinone 7 [cytosol] | several | - | G_SO_4591 [SO_4591] and G_SO_1777 [SO_1777] and G_SO_1778 [SO_1778] | -
nitrate reductase (methylmenaquinone-7) | H+ [cytosol] + Nitrate [periplasm] + methymenaquinol 7 [cytosol] => H2O [periplasm] + Nitrite [periplasm] + methylmenaquinone 7 [cytosol] | several | 1.7.99.4 | G_SO_4591 [SO_4591] and G_SO_0849 [SO_0849] and G_SO_0848 [SO_0848] and G_SO_0847 [SO_0847] and G_SO_0846 [SO_0846] and G_SO_0845 [SO_0845] | -
Tetrathionate Reductase | 2 H+ [cytosol] + Tetrathionate [periplasm] + methymenaquinol 7 [cytosol] => 2 H+ [periplasm] + 2 H2S2O3 [periplasm] + methylmenaquinone 7 [cytosol] | several | - | - | -
CMP transport in/out via proton symport | CMP [periplasm] + H+ [periplasm] => CMP [cytosol] + H+ [cytosol] | several | - | - | -
chromate transport out via proton antiport | H+ [extracellular space] + chromate [cytosol] => H+ [cytosol] + chromate [extracellular space] | several | 2.A.51.-.- | G_SO_0986 [SO_0986] | -
(reversible) | chromate [extracellular space] => chromate [periplasm] | several | - | - | -
EX_cpd11595_p0 | chromate [periplasm] => chromate [extracellular space] | several | - | - | -
glycine transport in/out via proton symport | Glycine [periplasm] + H+ [periplasm] => Glycine [cytosol] + H+ [cytosol] | several | 2.A.3.1.- | G_SO_0858 [SO_0858] | -
glycine transport in/out via proton symport | Glycine [periplasm] + H+ [periplasm] => Glycine [cytosol] + H+ [cytosol] | several | 2.A.3.1.- | G_SO_2846 [SO_2846] | -
glycine transport in/out via proton symport | Glycine [periplasm] + H+ [periplasm] => Glycine [cytosol] + H+ [cytosol] | several | 2.A.3.1.- | G_SO_3541 [SO_3541] | -
glycine transport in/out via proton symport | Glycine [periplasm] + H+ [periplasm] => Glycine [cytosol] + H+ [cytosol] | several | 2.A.3.1.- | G_SO_3063 [SO_3063] | -
potassium transport out via proton antiport | H+ [periplasm] + K+ [cytosol] => H+ [cytosol] + K+ [periplasm] | several | 2.A.37.-.- | G_SO_0028 [SO_0028] | -
potassium transport out via proton antiport | H+ [periplasm] + K+ [cytosol] => H+ [cytosol] + K+ [periplasm] | several | 2.A.37.-.- | G_SO_1481 [SO_1481] | -
potassium transport out via proton antiport | H+ [periplasm] + K+ [cytosol] => H+ [cytosol] + K+ [periplasm] | several | 2.A.37.-.- | G_SO_0057 [SO_0057] | -
potassium transport out via proton antiport | H+ [periplasm] + K+ [cytosol] => H+ [cytosol] + K+ [periplasm] | several | 2.A.37.-.- | G_SO_0024 [SO_0024] | -
potassium transport out via proton antiport | H+ [periplasm] + K+ [cytosol] => H+ [cytosol] + K+ [periplasm] | several | 2.A.37.-.- | G_SO_4282 [SO_4282] | -
potassium transport out via proton antiport | H+ [periplasm] + K+ [cytosol] => H+ [cytosol] + K+ [periplasm] | several | 2.A.37.-.- | G_SO_0058 [SO_0058] | -
potassium transport out via proton antiport | H+ [periplasm] + K+ [cytosol] => H+ [cytosol] + K+ [periplasm] | several | 2.A.37.-.- | G_SO_4281 [SO_4281] | -
potassium transport out via proton antiport | H+ [periplasm] + K+ [cytosol] => H+ [cytosol] + K+ [periplasm] | several | 2.A.37.-.- | G_SO_0029 [SO_0029] | -
potassium transport out via proton antiport | H+ [periplasm] + K+ [cytosol] => H+ [cytosol] + K+ [periplasm] | several | 2.A.37.-.- | G_SO_0695 [SO_0695] | -
potassium transport out via proton antiport | H+ [periplasm] + K+ [cytosol] => H+ [cytosol] + K+ [periplasm] | several | 2.A.37.-.- | G_SO_3747 [SO_3747] | -
Na(+)-transporting ATPase | H2O [cytosol] + ATP [cytosol] + Na+ [cytosol] => ADP [cytosol] + Phosphate [cytosol] + H+ [cytosol] + Na+ [periplasm] | several | 3.6.3.7 | G_SO_0069 [SO_0069] and G_SO_0070 [SO_0070] | -
Adenosine- 2'-Monophosphate transport in via proton symport | H+ [periplasm] + AMP 2'-phosphate [periplasm] => H+ [cytosol] + AMP 2'-phosphate [cytosol] | several | - | - | -
glycine transport in via sodium symport (periplasm) | Glycine [periplasm] + Na+ [periplasm] => Glycine [cytosol] + Na+ [cytosol] | several | - | G_SO_0858 [SO_0858] | -
glycine transport in via sodium symport (periplasm) | Glycine [periplasm] + Na+ [periplasm] => Glycine [cytosol] + Na+ [cytosol] | several | - | G_SO_2846 [SO_2846] | -
glycine transport in via sodium symport (periplasm) | Glycine [periplasm] + Na+ [periplasm] => Glycine [cytosol] + Na+ [cytosol] | several | - | G_SO_3541 [SO_3541] | -
glycine transport in via sodium symport (periplasm) | Glycine [periplasm] + Na+ [periplasm] => Glycine [cytosol] + Na+ [cytosol] | several | - | G_SO_3063 [SO_3063] | -
protoheme transport via ABC system (periplasm) | H2O [cytosol] + ATP [cytosol] + Heme [cytosol] => ADP [cytosol] + Phosphate [cytosol] + Heme [periplasm] + H+ [cytosol] | several | 3.6.3.41 | G_SO_0263 [SO_0263] | -